One subsystem of Geobacillus_kaustophilus_HTA426_SEED_model (yw595/SEED), a genome-scale metabolic model of Geobacillus kaustophilus HTA426: 40 reactions and 19 genes.

1. (3R)-3-Hydroxybutanoyl-[acyl-carrier-protein] hydro-lyase, EC 2.3.1.85
   (R)-3-Hydroxydecanoyl-[acyl-carrier protein] <-> H2O + (2E)-Decenoyl-[acp]  (cytosol)
   Genes: peg.3371

2. Decanoyl-[acyl-carrier protein]:malonyl-CoA, EC 1.3.1.10
   NADPH + H+ + (2E)-Decenoyl-[acp] -> NADP + Decanoyl-ACP  (cytosol)
   Genes: peg.2031

3. Decanoyl-[acyl-carrier protein]:malonyl-[acyl-carrier-protein], EC 2.3.1.41
   H+ + Decanoyl-ACP + Malonyl-acyl-carrierprotein- -> CO2 + 3-oxododecanoyl-acp + ACP  (cytosol)
   Genes: peg.1497 and peg.1498

4. (3R)-3-Hydroxydodecanoyl-[acyl-carrier-protein]:NADP+ oxidoreductase, EC 1.1.1.100
   NADP + D-3-Hydroxydodecanoyl-[acp] <-> NADPH + H+ + 3-oxododecanoyl-acp  (cytosol)
   Genes: (peg.1942) or (peg.2290) or (peg.2939) or (peg.320) or (peg.504)

5. acetyl-CoA:[acyl-carrier-protein] S-acetyltransferase, EC 2.3.1.180
   Acetyl-CoA + ACP <-> CoA + Acetyl-ACP  (cytosol)
   Genes: peg.1497 and peg.1498

6. Acyl-[acyl-carrier-protein]:malonyl-[acyl-carrier-protein], EC 2.3.1.41
   H+ + Malonyl-acyl-carrierprotein- + Acetyl-ACP -> CO2 + Acetoacetyl-ACP + ACP  (cytosol)
   Genes: peg.1497 and peg.1498

7. (3R)-3-Hydroxybutanoyl-[acyl-carrier protein]:NADP+ oxidoreductase, EC 1.1.1.100
   NADP + (R)-3-Hydroxybutanoyl-[acyl-carrier protein] <-> NADPH + H+ + Acetoacetyl-ACP  (cytosol)
   Genes: (peg.1942) or (peg.2290) or (peg.2939) or (peg.320) or (peg.504)

8. CoA:apo-[acyl-carrier-protein] pantetheinephosphotransferase, EC 2.7.8.-, 2.7.8.7
   CoA + apo-ACP <-> Adenosine 3-5-bisphosphate + ACP  (cytosol)
   Genes: peg.1563

9. malonyl-ACP:[acyl-carrier-protein] transferase, EC 2.3.1.39
   Malonyl-CoA + ACP <-> CoA + Malonyl-acyl-carrierprotein-  (cytosol)
   Genes: peg.2289

10. butyryl-[acyl-carrier protein]:malonyl-[acyl-carrier-protein], EC 2.3.1.41
   H+ + Butyryl-ACP + Malonyl-acyl-carrierprotein- -> CO2 + 3-Oxohexanoyl-[acp] + ACP  (cytosol)
   Genes: peg.1497 and peg.1498

11. (3R)-3-Hydroxyhexanoyl-[acyl-carrier-protein]:NADP+ oxidoreductase, EC 1.1.1.100
   NADP + D-3-Hydroxyhexanoyl-[acp] <-> NADPH + H+ + 3-Oxohexanoyl-[acp]  (cytosol)
   Genes: (peg.1942) or (peg.2290) or (peg.2939) or (peg.320) or (peg.504)

12. Tetradecanoyl-[acyl-carrier protein]:malonyl-[acyl-carrier-protein], EC 2.3.1.41
   H+ + Myristoyl-ACP + Malonyl-acyl-carrierprotein- -> CO2 + 3-oxohexadecanoyl-acp + ACP  (cytosol)
   Genes: peg.1497 and peg.1498

13. (3R)-3-Hydroxypalmitoyl-[acyl-carrier-protein]:NADP+ oxidoreductase, EC 1.1.1.100
   NADP + R-3-hydroxypalmitoyl-acyl-carrierprotein- <-> NADPH + H+ + 3-oxohexadecanoyl-acp  (cytosol)
   Genes: (peg.1942) or (peg.2290) or (peg.2939) or (peg.320) or (peg.504)

14. hexanoyl-[acyl-carrier protein]:malonyl-[acyl-carrier-protein], EC 2.3.1.41
   H+ + Hexanoyl-ACP + Malonyl-acyl-carrierprotein- -> CO2 + 3-oxooctanoyl-acp + ACP  (cytosol)
   Genes: peg.1497 and peg.1498

15. (3R)-3-Hydroxyoctanoyl-[acyl-carrier-protein]:NADP+ oxidoreductase, EC 1.1.1.100
   NADP + (R)-3-Hydroxyoctanoyl-[acyl-carrier protein] <-> NADPH + H+ + 3-oxooctanoyl-acp  (cytosol)
   Genes: (peg.1942) or (peg.2290) or (peg.2939) or (peg.320) or (peg.504)

16. dodecanoyl-[acyl-carrier-protein]:malonyl-[acyl-carrier-protein], EC 2.3.1.41
   H+ + Dodecanoyl-ACP + Malonyl-acyl-carrierprotein- -> CO2 + 3-oxotetradecanoyl-acp + ACP  (cytosol)
   Genes: peg.1497 and peg.1498

17. (3R)-3-Hydroxytetradecanoyl-[acyl-carrier-protein]:NADP+, EC 1.1.1.100
   NADP + HMA <-> NADPH + H+ + 3-oxotetradecanoyl-acp  (cytosol)
   Genes: (peg.1942) or (peg.2290) or (peg.2939) or (peg.320) or (peg.504)

18. Octanoyl-[acyl-carrier protein]:malonyl-[acyl-carrier-protein], EC 2.3.1.41
   H+ + Octanoyl-ACP + Malonyl-acyl-carrierprotein- -> CO2 + 3-oxodecanoyl-acp + ACP  (cytosol)
   Genes: peg.1497 and peg.1498

19. (3R)-3-Hydroxydecanoyl-[acyl-carrier-protein]:NADP+ oxidoreductase, EC 1.1.1.100
   NADP + (R)-3-Hydroxydecanoyl-[acyl-carrier protein] <-> NADPH + H+ + 3-oxodecanoyl-acp  (cytosol)
   Genes: (peg.1942) or (peg.2290) or (peg.2939) or (peg.320) or (peg.504)

20. Decanoyl-[acyl-carrier protein]:malonyl-CoA, EC 1.3.1.9
   NADH + H+ + (2E)-Decenoyl-[acp] -> NAD + Decanoyl-ACP  (cytosol)
   Genes: peg.1524

21. (3R)-3-Hydroxybutanoyl-[acyl-carrier-protein] hydro-lyase, EC 2.3.1.85
   D-3-Hydroxyhexanoyl-[acp] <-> H2O + (2E)-Hexenoyl-[acp]  (cytosol)
   Genes: peg.3371

22. Hexanoyl-[acyl-carrier protein]:oxoacyl- and enoyl-reducing and, EC 1.3.1.10
   NADPH + H+ + (2E)-Hexenoyl-[acp] -> NADP + Hexanoyl-ACP  (cytosol)
   Genes: peg.2031

23. Hexanoyl-[acyl-carrier protein]:malonyl-CoA, EC 1.3.1.9
   NADH + H+ + (2E)-Hexenoyl-[acp] -> NAD + Hexanoyl-ACP  (cytosol)
   Genes: peg.1524

24. (3R)-3-Hydroxypalmitoyl-[acyl-carrier-protein] hydro-lyase, EC 2.3.1.85
   HMA <-> H2O + (2E)-Tetradecenoyl-[acp]  (cytosol)
   Genes: peg.3371

25. Tetradecanoyl-[acyl-carrier protein]:malonyl-CoA, EC 1.3.1.9
   NADH + H+ + (2E)-Tetradecenoyl-[acp] -> NAD + Myristoyl-ACP  (cytosol)
   Genes: peg.1524

26. Tetradecanoyl-[acyl-carrier protein]:malonyl-CoA, EC 1.3.1.10
   NADPH + H+ + (2E)-Tetradecenoyl-[acp] -> NADP + Myristoyl-ACP  (cytosol)
   Genes: peg.2031

27. (3R)-3-Hydroxybutanoyl-[acyl-carrier-protein] hydro-lyase, EC 2.3.1.85
   (R)-3-Hydroxyoctanoyl-[acyl-carrier protein] <-> H2O + (2E)-Octenoyl-[acp]  (cytosol)
   Genes: peg.3371

28. Octanoyl-[acyl-carrier protein]:malonyl-CoA, EC 1.3.1.10
   NADPH + H+ + (2E)-Octenoyl-[acp] -> NADP + Octanoyl-ACP  (cytosol)
   Genes: peg.2031

29. Octanoyl-[acyl-carrier protein]:malonyl-CoA, EC 1.3.1.9
   NADH + H+ + (2E)-Octenoyl-[acp] -> NAD + Octanoyl-ACP  (cytosol)
   Genes: peg.1524

30. (3R)-3-Hydroxypalmitoyl-[acyl-carrier-protein] hydro-lyase, EC 2.3.1.85
   R-3-hydroxypalmitoyl-acyl-carrierprotein- <-> H2O + (2E)-Hexadecenoyl-[acp]  (cytosol)
   Genes: peg.3371

31. Hexadecanoyl-[acyl-carrier protein]:malonyl-CoA, EC 1.3.1.9
   NADH + H+ + (2E)-Hexadecenoyl-[acp] -> NAD + hexadecanoyl-acp  (cytosol)
   Genes: peg.1524

32. Hexadecanoyl-[acyl-carrier protein:malonyl-CoA, EC 1.3.1.10
   NADPH + H+ + (2E)-Hexadecenoyl-[acp] -> NADP + hexadecanoyl-acp  (cytosol)
   Genes: peg.2031

33. (3R)-3-Hydroxybutanoyl-[acyl-carrier-protein] hydro-lyase, EC 4.2.1.58
   (R)-3-Hydroxybutanoyl-[acyl-carrier protein] <-> H2O + But-2-enoyl-[acyl-carrier protein]  (cytosol)
   Genes: peg.3371

34. Butyryl-[acyl-carrier protein]:malonyl-CoA, EC 1.3.1.9
   NADH + H+ + But-2-enoyl-[acyl-carrier protein] -> NAD + Butyryl-ACP  (cytosol)
   Genes: peg.1524

35. Butyryl-[acyl-carrier protein]:malonyl-CoA, EC 1.3.1.10
   NADPH + H+ + But-2-enoyl-[acyl-carrier protein] -> NADP + Butyryl-ACP  (cytosol)
   Genes: peg.2031

36. (3R)-3-Hydroxybutanoyl-[acyl-carrier-protein] hydro-lyase, EC 2.3.1.85
   D-3-Hydroxydodecanoyl-[acp] <-> H2O + (2E)-Dodecenoyl-[acp]  (cytosol)
   Genes: peg.3371

37. Dodecanoyl-[acyl-carrier protein]:malonyl-CoA, EC 1.3.1.9
   NADH + H+ + (2E)-Dodecenoyl-[acp] -> NAD + Dodecanoyl-ACP  (cytosol)
   Genes: peg.1524

38. Dodecanoyl-[acyl-carrier protein]: malonyl-CoA, EC 1.3.1.10
   NADPH + H+ + (2E)-Dodecenoyl-[acp] -> NADP + Dodecanoyl-ACP  (cytosol)
   Genes: peg.2031

39. Acetyl-CoA:carbon-dioxide ligase (ADP-forming), EC 6.4.1.2
   Acetyl-CoA + Carboxybiotin-carboxyl-carrier protein <-> Malonyl-CoA + Holo-[carboxylase]  (cytosol)
   Genes: (peg.1208) or (peg.2896 and peg.2897) or (peg.984)

40. biotin-carboxyl-carrier-protein:carbon-dioxide ligase (ADP-forming), EC 6.3.4.14
   ATP + H2CO3 + Holo-[carboxylase] <-> ADP + Phosphate + H+ + Carboxybiotin-carboxyl-carrier protein  (cytosol)
   Genes: peg.1144 and peg.1237 and peg.1240

Subsystem: Fatty Acid Biosynthesis FASII